tetrahydrofolate biosynthesis II in an organism or community that the file does not name
Subsystem of GCA_002925905.1 (dienerlab/2026_strain_course), a genome-scale metabolic model of an organism or community that the file does not name. It holds 4 reactions and 2 genes.

1. 10-Formyltetrahydrofolate:L-glutamate ligase (ADP-forming) (rxn01210_c0), EC 6.3.2.12
   ATP + L-Glutamate + 10-Formyltetrahydrofolate → Phosphate + H+ + ADP + 10-Formyl-THF-L-glutamate  (cytosol)
   Genes: PRDB01000009_1_54
   MetaNetX MNXR107108

2. 2-amino-4-hydroxy-6-hydroxymethyl-7,8-dihydropteridine:4-aminobenzoate 2-amino-4-hydroxydihydropteridine-6-methenyltransferase (rxn02200_c0), EC 2.5.1.15
   ABEE + 6-hydroxymethyl dihydropterin → H2O + Dihydropteroate  (cytosol)
   Genes: PRDB01000004_1_225
   MetaNetX MNXR107926

3. 7,8-dihydropteroate:L-glutamate ligase (ADP-forming) (rxn01603_c0), EC 6.3.2.12
   ATP + L-Glutamate + Dihydropteroate → Phosphate + H+ + ADP + Dihydrofolate  (cytosol)
   Genes: PRDB01000009_1_54
   MetaNetX MNXR97403

4. 2-amino-4-hydroxy-6-hydroxymethyl-7,8-dihydropteridine-diphosphate:4-aminobenzoate 2-amino-4-hydroxydihydropteridine-6-methenyltransferase (rxn02201_c0), EC 2.5.1.15
   ABEE + 2-Amino-4-hydroxy-6-hydroxymethyl-7-8-dihydropteridinediphosphate → PPi + H+ + Dihydropteroate  (cytosol)
   Genes: PRDB01000004_1_225
   MetaNetX MNXR97439